Riboflavin metabolism in Coprobacillus cateniformis
Subsystem of 100884.0 (lanl/friendlyNets), a genome-scale metabolic model of Coprobacillus cateniformis. It holds 9 reactions and 6 genes.
The model file names no subsystems; reactions are grouped by the subsystem or pathway that their identifiers have in BiGG, VMH, KEGG or MetaCyc, so a group may be only a fragment of its pathway.

- D-Ribulose5-phosphate => Formate + 3-4-dihydroxy-2-butanone4-phosphate + H+ in the cytosol. D-ribulose 5-phosphate formate-lyase (L-3,4-dihydroxybutan-2-one 4-phosphate-forming) (EC 4.1.99.12), encoded by EFW06325.1.
- 4--1-D-Ribitylamino-5-aminouracil + 3-4-dihydroxy-2-butanone4-phosphate => 6-7-Dimethyl-8--1-D-ribityllumazine + 2 H2O + Phosphate + H+ in the cytosol. 5-amino-6-(D-ribitylamino)uracil butanedionetransferase (EC 2.5.1.78), encoded by EFW06326.1.
- H+ + 2 6-7-Dimethyl-8--1-D-ribityllumazine => Riboflavin + 4--1-D-Ribitylamino-5-aminouracil in the cytosol. 6,7-Dimethyl-8-(1-D-ribityl)lumazine:6,7-dimethyl-8-(1-D-ribityl)lumazine 2,3-butanediyltransferase (EC 2.5.1.9), encoded by EFW06324.1.
- Riboflavin + ATP => FMN + ADP + H+ in the cytosol. ATP:riboflavin 5'-phosphotransferase (EC 2.7.1.26), encoded by EFW02935.1 or EFW04151.1.
- ATP + FMN => FAD + PPi in the cytosol. ATP:FMN adenylyltransferase (EC 2.7.7.2), encoded by EFW02935.1 or EFW04151.1.
- GTP + 3 H2O => 2,5-Diamino-6-(5'-phosphoribosylamino)-4-pyrimidineone + PPi + Formate + 3 H+ in the cytosol. GTP 7,8-8,9-dihydrolase (diphosphate-forming) (EC 3.5.4.25), encoded by EFW06325.1.
- H2O + H+ + 2,5-Diamino-6-(5'-phosphoribosylamino)-4-pyrimidineone => 5-Amino-6--5-phosphoribosylaminouracil + NH3 in the cytosol. 2,5-Diamino-6-hydroxy-4-(5-phosphoribosylamino)-pyrimidine 2-aminohydrolase (EC 3.5.4.26), encoded by EFW06323.1.
- 5-Amino-6--5-phosphoribitylaminouracil + NADP <=> NADPH + H+ + 5-Amino-6--5-phosphoribosylaminouracil in the cytosol. 5-amino-6-(5-phosphoribitylamino)uracil:NADP+ 1'-oxidoreductase (EC 1.1.1.193), encoded by EFW06323.1.
- 2,5-diamino-6-ribitylamino-4(3H)-pyrimidinone 5'-phosphate + H2O + H+ => NH3 + 5-Amino-6--5-phosphoribitylaminouracil in the cytosol. 2,5-diamino-6-ribitylamino-4(3H)-pyrimidinone 5'-phosphate deaminase (EC 3.5.4.-), encoded by EFW06323.1.

Genes: EFW06325.1, EFW02935.1, EFW04151.1, EFW06326.1, EFW06324.1, EFW06323.1